Escherichia coli str. K-12 substr. MG1655 (macsbio/efmviz): Murein Recycling
Organism: Escherichia coli
4 reactions and 3 genes.

- N-Acetyl-D-glucosamine(anhydrous)N-Acetylmuramyl-tetrapeptide [periplasm] + H+ [periplasm] => N-Acetyl-D-glucosamine(anhydrous)N-Acetylmuramyl-tetrapeptide [cytosol] + H+ [cytosol]. GlcNAc-anhMurNAc tetrapeptide transport in via proton symport (periplasm), encoded by ampG.
- N-Acetyl-D-glucosamine(anhydrous)N-Acetylmuramyl-tetrapeptide + H2O => L-alanine-D-glutamate-meso-2,6-diaminoheptanedioate-D-alanine + N-Acetyl-D-glucosamine(anhydrous)N-Acetylmuramic acid in the cytosol. N-Acetyl-D-glucosamine(anhydrous)N-Acetylmuramyl-tetrapeptide amidase, encoded by ampD.
- 1,6-anhydrous-N-Acetylmuramyl-tetrapeptide + H2O => D-Alanine + 1,6-anhydrous-N-Acetylmuramyl-tripeptide in the cytosol. Anhydrous-N-Acetylmuramyl-tetrapeptide L,D-carboxypeptidase, encoded by ldcA.
- 1,6-anhydrous-N-Acetylmuramyl-tripeptide + H2O => L-alanine-D-glutamate-meso-2,6-diaminoheptanedioate + 1,6-anhydrous-N-Acetylmuramate in the cytosol. Anhydrous-N-Acetylmuramyl-tripeptide amidase, encoded by ampD.

Genes: ampD, ampG, ldcA